Generated by homology with MetaCyc database (JunGeng/Microbiota-D3): L-lysine biosynthesis VI
Organism: Bacteroides xylanisolvens
6 reactions and 7 genes.

1. 4-hydroxy-tetrahydrodipicolinate synthase, EC 4.3.3.7
   L-aspartate 4-semialdehyde + pyruvate => (2S,4S)-4-hydroxy-2,3,4,5-tetrahydrodipicolinate + H+ + H2O  (system)
   Genes: dapA [WP_004312921.1]
   Evidence: PMID 20503968

2. diaminopimelate epimerase, EC 5.1.1.7
   L,L-diaminopimelate <=> meso-diaminopimelate  (system)
   Genes: WP_141409359.1

3. diaminopimelate decarboxylase, EC 4.1.1.20
   meso-diaminopimelate + H+ => CO2 + L-lysine  (system)
   Genes: WP_128858907.1

4. aspartate kinase;aspartokinase, EC 2.7.2.4
   ATP + L-aspartate => ADP + L-aspartyl-4-phosphate  (system)
   Genes: WP_004304027.1 or WP_004315263.1

5. aspartate semialdehyde dehydrogenase;aspartate-beta-semialdehyde dehydrogenase;aspartate-semialdehyde dehydrogenase, EC 1.2.1.11
   L-aspartate 4-semialdehyde + NADP+ + phosphate <=> L-aspartyl-4-phosphate + NADPH + H+  (system)
   Genes: WP_004299708.1

6. L,L-diaminopimelate aminotransferase, EC 2.6.1.83
   2-oxoglutarate + L,L-diaminopimelate <=> (S)-2,3,4,5-tetrahydrodipicolinate + L-glutamate + H+ + H2O  (system)
   Genes: WP_004315728.1

Genes: dapA, WP_141409359.1, WP_128858907.1, WP_004304027.1, WP_004315263.1, WP_004299708.1, WP_004315728.1